1262805.0 (lanl/friendlyNets): Valine, leucine and isoleucine degradation
Organism: Clostridium sp. CAG:43
4 reactions and 3 genes.
The model file names no subsystems; reactions are grouped by the subsystem or pathway that their identifiers have in BiGG, VMH, KEGG or MetaCyc, so a group may be only a fragment of its pathway.

- L-Isoleucine + 2-Oxoglutarate <-> 3MOP + L-Glutamate in the cytosol. L-Isoleucine:2-oxoglutarate aminotransferase (EC 2.6.1.42), encoded by CDD54770.1.
- L-Valine + 2-Oxoglutarate <-> L-Glutamate + 3-Methyl-2-oxobutanoate in the cytosol. L-Valine:2-oxoglutarate aminotransferase (EC 2.6.1.42, 2.6.1.6), encoded by CDD54770.1.
- 2-Oxoglutarate + L-Leucine <-> 4MOP + L-Glutamate in the cytosol. L-Leucine:2-oxoglutarate aminotransferase (EC 2.6.1.42, 2.6.1.6, 2.6.1.67), encoded by CDD54770.1.
- Acetyl-CoA + Propionyl-CoA <-> 2-Methylacetoacetyl-CoA + CoA in the cytosol. acetyl-CoA:propanoyl-CoA 2-C-acetyltransferase (EC 2.3.1.16, 2.3.1.9), encoded by CDD59668.1 or CDD57661.1.

Genes: CDD54770.1, CDD59668.1, CDD57661.1